C5-Branched dibasic acid metabolism in Yersinia pestis CO92
Subsystem of Path2Models BMID000000141394, a genome-scale metabolic model of Yersinia pestis CO92. It holds 6 reactions and 11 genes.
The model assigns no subsystems; reactions are grouped by the KEGG pathway of their KEGG reaction, so a group may be only a fragment of its pathway. Arrows are two-way because the pipeline did not curate directions.

reaction | equation | compartment | EC | gene rule | PMID
R03898 | H2O + citraconate(2-) <-> D-erythro-3-methylmalate(2-) | intracellular | 4.2.1.35 | leuD [YPO0530] or leuC [YPO0531] | -
(2R,3S)-3-methylmalate:NAD+ oxidoreductase | NADH(2-) + CO(2) + 2-oxobutanoate <-> D-erythro-3-methylmalate(2-) + NAD(+) | intracellular | 1.1.1.85, 1.1.1.n5 | leuB [YPO0532] | -
(R)-2-Methylmalate hydro-lyase | H2O + citraconate(2-) <-> D-citramalate(2-) | intracellular | 4.2.1.35 | leuD [YPO0530] or leuC [YPO0531] | -
pyruvate:pyruvate acetaldehydetransferase (decarboxylating) | H(+) + 2 pyruvate <-> CO(2) + 2-acetyllactate | intracellular | 2.2.1.6, 4.1.3.18 | ilvI [YPO0539] or ilvN [YPO0540] or ilvB [YPO2293] or ilvN [YPO2294] or ilvM [YPO3900] or ilvG [YPO3901] | -
4-hydroxy-4-methyl-2-oxoglutarate pyruvate-lyase (pyruvate-forming) | 2 pyruvate <-> 4-hydroxy-4-methyl-2-oxoglutarate(2-) | intracellular | 4.1.3.17 | YPO_RS01450 [YPO0082] | -
Itaconate:CoA ligase (ADP-forming) | CoA + itaconate(2-) + ATP <-> itaconyl-CoA(5-) + ADP + phosphate | intracellular | 6.2.1.5 | sucC [YPO1115] or sucD [YPO1116] | -

Genes: leuD, leuC, leuB, ilvI, ilvN, ilvB, ilvM, ilvG, YPO_RS01450, sucC, sucD